One subsystem of 1382922.3 (emmamglass/PATHGENN), a genome-scale metabolic model of Helicobacter pylori oki128: 7 reactions and 7 genes.
The model file names no subsystems; reactions are grouped by the subsystem or pathway that their identifiers have in BiGG, VMH, KEGG or MetaCyc, so a group may be only a fragment of its pathway.
Gene identifiers with a prefix, such as hpx:HMPREF0462_1361, appear to be sequence matches in KEGG and can belong to other species.

1. Mannose-1-Phosphate Guanylyltransferase, EC 2.7.7.13
   D-Mannose1-phosphate + GTP → GDP-mannose + PPi  (cytosol)
   Genes: hpx:HMPREF0462_1361

2. GDP-D-mannose 4,6-dehydratase, EC 4.2.1.47
   GDP-mannose → H2O + GDP-4-dehydro-D-rhamnose  (cytosol)
   Genes: hpyd:HPOKI128_06170

3. GDP-L-fucose synthase, EC 1.1.1.271
   GDP-4-dehydro-D-rhamnose + NADPH + H+ ⇌ GDP-L-fucose + NADP  (cytosol)
   Genes: hpyd:HPOKI128_06175

4. L-Fuculose-1-Phosphate Lactaldehyde-Lyase, EC 4.1.2.17
   L-Fuculose1-phosphate ⇌ L-Lactaldehyde + Glycerone-phosphate  (cytosol)
   Genes: hpyd:HPOKI128_00645

5. D-Fructose 1-phosphate D-glyceraldehyde-3-phosphate-lyase, EC 4.1.2.13
   D-fructose-1-phosphate ⇌ D-Glyceraldehyde + Glycerone-phosphate  (cytosol)
   Genes: hpyd:HPOKI128_00965

6. D-Mannose 6-phosphate 1,6-phosphomutase, EC 5.4.2.8
   D-Mannose1-phosphate ⇌ D-mannose-6-phosphate  (cytosol)
   Genes: hpyd:HPOKI128_07540

7. D-Allose-6-Phosphate Aldose-Ketose-Isomerase, EC 5.3.1.-
   D-Allose 6-phosphate ⇌ Allulose 6-phosphate  (cytosol)
   Genes: hpo:HMPREF4655_21027

Subsystem: Fructose and mannose metabolism